One subsystem of Path2Models BMID000000141368, a genome-scale metabolic model of Pelodictyon phaeoclathratiforme (strain DSM 5477 / BU-1): 23 reactions and 22 genes.
The model assigns no subsystems; reactions are grouped by the KEGG pathway of their KEGG reaction, so a group may be only a fragment of its pathway. Arrows are two-way because the pipeline did not curate directions.

- chorismate(2-) + L-glutamine zwitterion <=> 4-amino-4-deoxychorismate(1-) + L-glutamate in the intracellular. chorismate:L-glutamine aminotransferase (EC 2.6.1.85), encoded by Ppha_0502 or MetaCyc_GHBF_517_MONOMER or MetaCyc_GHBF_1795_MONOMER or MetaCyc_GHBF_1945_MONOMER. KEGG R01716.
- H(+) + pyruvate + 4-aminobenzoate <=> 4-amino-4-deoxychorismate(1-) in the intracellular. 4-amino-4-deoxychorismate pyruvate-lyase (EC 4.1.3.38), encoded by Ppha_0502 or MetaCyc_GHBF_2959_MONOMER. KEGG R05553.
- Tetrahydrofolyl-[Glu](n) + ATP + L-glutamate <=> Tetrahydrofolyl-[Glu](n) + ADP + phosphate in the intracellular. Tetrahydrofolyl-[Glu](n):L-glutamate gamma-ligase (ADP-forming) (EC 6.3.2.17), encoded by Ppha_0426. KEGG R04241.
- ATP + (6S)-5,6,7,8-tetrahydrofolate + L-glutamate <=> a tetrahydrofolate-glutamate + ADP + phosphate in the intracellular. Tetrahydrofolate:L-glutamate gamma-ligase (ADP-forming) (EC 6.3.2.17), encoded by Ppha_0426. KEGG R00942.
- H(+) + dihydrofolate(2-) + ADP + phosphate <=> ATP + L-glutamate + 7,8-dihydropteroate in the intracellular. 7,8-dihydropteroate:L-glutamate ligase (ADP-forming) (EC 6.3.2.12, 6.3.2.17), encoded by Ppha_0426 or MetaCyc_GHBF_438_MONOMER. KEGG R02237.
- 2-Amino-4-hydroxy-6-hydroxymethyl-7,8-dihydropteridine diphosphate + 4-aminobenzoate <=> diphosphate(3-) + 7,8-dihydropteroate in the intracellular. 2-amino-4-hydroxy-6-hydroxymethyl-7,8-dihydropteridine-diphosphate:4-aminobenzoate 2-amino-4-hydroxydihydropteridine-6-methenyltransferase (EC 2.5.1.15), encoded by Ppha_0510 or MetaCyc_GHBF_525_MONOMER. KEGG R03067.
- H2O + 7,8-dihydropteroate <=> 4-aminobenzoate + 2-amino-6-(hydroxymethyl)-7,8-dihydropteridin-4-ol in the intracellular. 2-amino-4-hydroxy-6-hydroxymethyl-7,8-dihydropteridine:4-aminobenzoate 2-amino-4-hydroxydihydropteridine-6-methenyltransferase (EC 2.5.1.15), encoded by Ppha_0510. KEGG R03066.
- H(+) + 2-Amino-4-hydroxy-6-hydroxymethyl-7,8-dihydropteridine diphosphate + AMP <=> ATP + 2-amino-6-(hydroxymethyl)-7,8-dihydropteridin-4-ol in the intracellular. ATP:2-amino-4-hydroxy-6-hydroxymethyl-7,8-dihydropteridine 6'-pyrophosphotransferase (EC 2.7.6.3), encoded by Ppha_2569 or MetaCyc_GHBF_2615_MONOMER. KEGG R03503.
- 7,8-dihydroneopterin <=> glycolaldehyde + 2-amino-6-(hydroxymethyl)-7,8-dihydropteridin-4-ol in the intracellular. 2-amino-4-hydroxy-6-(D-erythro-1,2,3-trihydroxypropyl)-7,8-dihydropteridine glycolaldehyde-lyase (EC 4.1.2.25), encoded by Ppha_2568 or MetaCyc_GHBF_2614_MONOMER. KEGG R03504.
- H2O + GTP <=> diphosphate(3-) + cyclic pyranopterin monophosphate hydrate in the intracellular. GTP 8,9-lyase (cyclic pyranopterin monophosphate-forming) (EC 4.1.99.18), encoded by Ppha_1339. KEGG R09394.
- H2O + 7,8-dihydroneopterin 3'-triphosphate(4-) <=> H(+) + diphosphate(3-) + 7,8-dihydroneopterin 3'-phosphate(2-) in the intracellular. R04638 (EC 3.6.1.-, 3.6.1.n4), no gene assigned. KEGG R04638.
- phosphate + 7,8-dihydroneopterin <=> 7,8-dihydroneopterin 3'-phosphate(2-) + H2O in the intracellular. R04621 (EC 3.6.1.-), no gene assigned. KEGG R04621.
- H(+) + H2O + GTP <=> Formamidopyrimidine nucleoside triphosphate in the intracellular. GTP 8,9-hydrolase (EC 3.5.4.16), encoded by Ppha_1858. KEGG R00428.
- H2O + Formamidopyrimidine nucleoside triphosphate <=> 2 H(+) + formate + triaminopyrimidine triphosphate in the intracellular. formamidopyrimidine nucleoside triphosphate amidohydrolase (EC 3.5.4.16), encoded by Ppha_1858. KEGG R05046.
- H(+) + triaminopyrimidine triphosphate <=> 2,5-Diamino-6-(5'-triphosphoryl-3',4'-trihydroxy-2'-oxopentyl)- amino-4-oxopyrimidine in the intracellular. 2,5-Diaminopyrimidine nucleoside triphosphate mutase (EC 3.5.4.16), encoded by Ppha_1858. KEGG R05048.
- H(+) + H2O + 7,8-dihydroneopterin 3'-triphosphate(4-) <=> 2,5-Diamino-6-(5'-triphosphoryl-3',4'-trihydroxy-2'-oxopentyl)- amino-4-oxopyrimidine in the intracellular. 2-Amino-4-hydroxy-6-(erythro-1,2,3-trihydroxypropyl) dihydropteridine triphosphate hydrolase (EC 3.5.4.16), encoded by Ppha_1858. KEGG R04639.
- H(+) + H2O + 7-cyano-7-deazaguanine + ADP + phosphate <=> NH4(+) + ATP + 7-carboxy-7-deazaguanine in the intracellular. 7-carboxy-7-carbaguanine:ammonia ligase (ADP-forming) (EC 6.3.4.20), encoded by Ppha_0838. KEGG R09978.
- H(+) + 6-carboxy-5,6,7,8-tetrahydropterin <=> NH4(+) + 7-carboxy-7-deazaguanine in the intracellular. 6-carboxy-5,6,7,8-tetrahydropterin ammonia-lyase (EC 4.3.99.3), encoded by Ppha_2280. KEGG R10002.
- 3 H(+) + 7-cyano-7-deazaguanine + 2 NADPH <=> 7-ammoniomethyl-7-deazaguanine + 2 NADP(+) in the intracellular. 7-aminomethyl-7-carbaguanine:NADP+ oxidoreductase (EC 1.7.1.13), encoded by Ppha_0685 or MetaCyc_GHBF_699_MONOMER. KEGG R07605.
- H(+) + dihydrofolate(2-) + NADPH <=> NADP(+) + (6S)-5,6,7,8-tetrahydrofolate in the intracellular. 5,6,7,8-tetrahydrofolate:NADP+ oxidoreductase (EC 1.5.1.3), no gene assigned. KEGG R00939.
- 3 H2O + 7,8-dihydroneopterin 3'-triphosphate(4-) <=> 2 H(+) + 3 phosphate + 7,8-dihydroneopterin in the intracellular. 2-Amino-4-hydroxy-6-(erythro-1,2,3-trihydroxypropyl) dihydropteridine triphosphate phosphohydrolase (alkaline optimum) (EC 3.1.3.1), encoded by Ppha_1700. KEGG R04620.
- H(+) + triphosphate(4-) + 6-pyruvoyl-5,6,7,8-tetrahydropterin <=> H(+) + 7,8-dihydroneopterin 3'-triphosphate(4-) in the intracellular. 2-amino-4-hydroxy-6-(erythro-1,2,3-trihydroxypropyl) dihydropteridine triphosphate lyase (EC 4.2.3.12), encoded by Ppha_0936 or Ppha_1857. KEGG R04286.
- H(+) + H2O + 7,8-dihydroneopterin 3'-triphosphate(4-) <=> 2 H(+) + 6-carboxy-5,6,7,8-tetrahydropterin + triphosphate(4-) + acetaldehyde in the intracellular. 7,8-dihydroneopterin 3'-triphosphate acetaldehyde-lyase (6-carboxy-5,6,7,8-tetrahydropterin and triphosphate-forming) (EC 4.1.2.50), encoded by Ppha_0936 or Ppha_1857. KEGG R09959.

Subsystem: Folate biosynthesis